A KEGG organism pathway
Organism: Psychrosphaera ytuae (Prokaryotes > Bacteria > other Gammaproteobacteria > Psychrosphaera) (part 1 of 2)
Projected from a reference pathway through KEGG orthologs, so not all of it need apply to this organism.

## Reaction sequence 1
Step 1: L-Glutamate => L-Glutamyl-tRNA(Glu). tRNA(Glu) + L-Glutamate + ATP <=> L-Glutamyl-tRNA(Glu) + Diphosphate + AMP (R05578, EC 6.1.1.17). Catalysed by glutamyl-tRNA synthetase: gltX (J1N51_00790).
Step 2: L-Glutamyl-tRNA(Glu) => (S)-4-Amino-5-oxopentanoate. L-Glutamyl-tRNA(Glu) + NADPH + H+ <=> (S)-4-Amino-5-oxopentanoate + tRNA(Glu) + NADP+ (R04109, EC 1.2.1.70). Catalysed by glutamyl-tRNA reductase: J1N51_02915.
Step 3: (S)-4-Amino-5-oxopentanoate => 5-Aminolevulinate. 5-Aminolevulinate <=> (S)-4-Amino-5-oxopentanoate (R02272, EC 5.4.3.8). Catalysed by glutamate-1-semialdehyde 2,1-aminomutase: hemL (J1N51_07315).
Step 4: 5-Aminolevulinate => Porphobilinogen. 2 5-Aminolevulinate <=> Porphobilinogen + 2 H2O (R00036, EC 4.2.1.24). Catalysed by porphobilinogen synthase: hemB (J1N51_09700).
Step 5: Porphobilinogen => Hydroxymethylbilane. 4 Porphobilinogen + H2O <=> Hydroxymethylbilane + 4 Ammonia (R00084, EC 2.5.1.61). Catalysed by hydroxymethylbilane synthase: hemC (J1N51_08075).
Step 6: Hydroxymethylbilane => Uroporphyrinogen III. Hydroxymethylbilane <=> Uroporphyrinogen III + H2O (R03165, EC 4.2.1.75). Catalysed by uroporphyrinogen-III synthase: J1N51_08080.
Step 7: Uroporphyrinogen III => Coproporphyrinogen III. Uroporphyrinogen III <=> Coproporphyrinogen III + 4 CO2 (R03197, EC 4.1.1.37). Catalysed by uroporphyrinogen decarboxylase: hemE (J1N51_10380).
Step 8: Coproporphyrinogen III => Protoporphyrinogen IX. Coproporphyrinogen III + Oxygen <=> Protoporphyrinogen IX + 2 CO2 + 2 H2O (R03220, EC 1.3.3.3). Catalysed by coproporphyrinogen III oxidase: hemF (J1N51_09605). Alternatively: Coproporphyrinogen III + 2 S-Adenosyl-L-methionine <=> Protoporphyrinogen IX + 2 CO2 + 2 L-Methionine + 2 5'-Deoxyadenosine (R06895, EC 1.3.98.3). Catalysed by oxygen-independent coproporphyrinogen III oxidase: hemN (J1N51_03280).
Step 9: Protoporphyrinogen IX => Protoporphyrin. Protoporphyrinogen IX + 3 Acceptor <=> Protoporphyrin + 3 Reduced acceptor (R12605, EC 1.3.99.-). Catalysed by protoporphyrinogen IX oxidase: hemJ (J1N51_07305).
Step 10: Protoporphyrin => Heme. Protoporphyrin + Fe2+ <=> Heme + 2 H+ (R00310, EC 4.98.1.1). Catalysed by protoporphyrin/coproporphyrin ferrochelatase: J1N51_13295.

## Reaction sequence 2
Step 1: GTP => 2,5-Diamino-6-(5-phospho-D-ribosylamino)pyrimidin-4(3H)-one. GTP + 4 H2O <=> Formate + 2,5-Diamino-6-(5-phospho-D-ribosylamino)pyrimidin-4(3H)-one + 2 Orthophosphate (R00425, EC 3.5.4.25). Catalysed by GTP cyclohydrolase II: ribA (J1N51_03240); 3,4-dihydroxy 2-butanone 4-phosphate synthase / GTP cyclohydrolase II: ribB (J1N51_14240).
Step 2: 2,5-Diamino-6-(5-phospho-D-ribosylamino)pyrimidin-4(3H)-one => 5-Amino-6-(5'-phosphoribosylamino)uracil. 2,5-Diamino-6-(5-phospho-D-ribosylamino)pyrimidin-4(3H)-one + H2O <=> 5-Amino-6-(5'-phosphoribosylamino)uracil + Ammonia (R03459, EC 3.5.4.26). Catalysed by diaminohydroxyphosphoribosylaminopyrimidine deaminase / 5-amino-6-(5-phosphoribosylamino)uracil reductase: ribD (J1N51_14230).
Step 3: 5-Amino-6-(5'-phosphoribosylamino)uracil => 5-Amino-6-(5'-phospho-D-ribitylamino)uracil. 5-Amino-6-(5'-phospho-D-ribitylamino)uracil + NADP+ <=> 5-Amino-6-(5'-phosphoribosylamino)uracil + NADPH + H+ (R03458, EC 1.1.1.193). Catalysed by diaminohydroxyphosphoribosylaminopyrimidine deaminase / 5-amino-6-(5-phosphoribosylamino)uracil reductase: ribD.
Step 4: 5-Amino-6-(5'-phospho-D-ribitylamino)uracil => 5-Amino-6-(1-D-ribitylamino)uracil. 5-Amino-6-(5'-phospho-D-ribitylamino)uracil + H2O <=> 5-Amino-6-(1-D-ribitylamino)uracil + Orthophosphate (R07280, EC 3.1.3.104). Catalysed by FMN hydrolase / 5-amino-6-(5-phospho-D-ribitylamino)uracil phosphatase: J1N51_09540.
Step 5: New starting compound: D-Ribulose 5-phosphate => L-3,4-Dihydroxybutan-2-one 4-phosphate. D-Ribulose 5-phosphate <=> L-3,4-Dihydroxybutan-2-one 4-phosphate + Formate (R07281, EC 4.1.99.12). Catalysed by 3,4-dihydroxy 2-butanone 4-phosphate synthase / GTP cyclohydrolase II: ribB.
Step 6: 5-Amino-6-(1-D-ribitylamino)uracil + L-3,4-Dihydroxybutan-2-one 4-phosphate => 6,7-Dimethyl-8-(D-ribityl)lumazine. 5-Amino-6-(1-D-ribitylamino)uracil + L-3,4-Dihydroxybutan-2-one 4-phosphate <=> 6,7-Dimethyl-8-(D-ribityl)lumazine + 2 H2O + Orthophosphate (R04457, EC 2.5.1.78). Catalysed by 6,7-dimethyl-8-ribityllumazine synthase: ribE (J1N51_14245).
Step 7: 6,7-Dimethyl-8-(D-ribityl)lumazine => Riboflavin. 2 6,7-Dimethyl-8-(D-ribityl)lumazine <=> Riboflavin + 5-Amino-6-(1-D-ribitylamino)uracil (R00066, EC 2.5.1.9). Catalysed by riboflavin synthase: J1N51_02135, J1N51_14235.
Step 8: Riboflavin => FMN. ATP + Riboflavin <=> ADP + FMN (R00549, EC 2.7.1.26). Catalysed by riboflavin kinase / FMN adenylyltransferase: ribF (J1N51_04585).
Step 9: FMN => FAD. ATP + FMN <=> Diphosphate + FAD (R00161, EC 2.7.7.2). Catalysed by riboflavin kinase / FMN adenylyltransferase: ribF.

## Reaction sequence 3
Step 1: Chorismate <=> 4-Hydroxybenzoate. 4-Hydroxybenzoate + Pyruvate <=> Chorismate (R01302, EC 4.1.3.40). Catalysed by chorismate lyase: J1N51_09510.
Step 2: 4-Hydroxybenzoate + all-trans-Polyprenyl diphosphate => 4-Hydroxy-3-polyprenylbenzoate. all-trans-Polyprenyl diphosphate + 4-Hydroxybenzoate <=> 4-Hydroxy-3-polyprenylbenzoate + Diphosphate (R05000, EC 2.5.1.39). Catalysed by 4-hydroxybenzoate polyprenyltransferase: ubiA (J1N51_09505).
Step 3: 4-Hydroxy-3-polyprenylbenzoate => 2-Polyprenylphenol. 2-Polyprenylphenol + CO2 <=> 4-Hydroxy-3-polyprenylbenzoate (R04985, EC 4.1.1.98). Catalysed by 4-hydroxy-3-polyprenylbenzoate decarboxylase: ubiD (J1N51_08160); flavin prenyltransferase: J1N51_07000.
Step 4: 2-Polyprenylphenol => 2-Polyprenyl-6-hydroxyphenol. 2-Polyprenylphenol + NADPH + H+ + Oxygen <=> 2-Polyprenyl-6-hydroxyphenol + NADP+ + H2O (R08768, EC 1.14.13.240). Catalysed by 2-polyprenylphenol 6-hydroxylase: J1N51_03505.
Step 5: 2-Polyprenyl-6-hydroxyphenol => 2-Polyprenyl-6-methoxyphenol. 2-Polyprenyl-6-hydroxyphenol + S-Adenosyl-L-methionine <=> 2-Polyprenyl-6-methoxyphenol + S-Adenosyl-L-homocysteine (R08769, EC 2.1.1.222). Catalysed by 2-polyprenyl-6-hydroxyphenyl methylase / 3-demethylubiquinone-9 3-methyltransferase: ubiG (J1N51_01730).
Step 6: 2-Polyprenyl-6-methoxyphenol => 2-Methoxy-6-all-trans-polyprenyl-1,4-benzoquinol. 2-Polyprenyl-6-methoxyphenol + Oxygen <=> 2-Methoxy-6-all-trans-polyprenyl-1,4-benzoquinol + H2O (R12658, EC 1.14.13.-). Catalysed by 2-octaprenyl-6-methoxyphenol hydroxylase: J1N51_03510.
Step 7: 2-Methoxy-6-all-trans-polyprenyl-1,4-benzoquinol => 5-Methoxy-2-methyl-3-(all-trans-polyprenyl)benzene-1,4-diol. S-Adenosyl-L-methionine + 2-Methoxy-6-all-trans-polyprenyl-1,4-benzoquinol <=> S-Adenosyl-L-homocysteine + 5-Methoxy-2-methyl-3-(all-trans-polyprenyl)benzene-1,4-diol (R09737, EC 2.1.1.201). Catalysed by demethylmenaquinone methyltransferase / 2-methoxy-6-polyprenyl-1,4-benzoquinol methylase: ubiE (J1N51_09740).
Step 8: 5-Methoxy-2-methyl-3-(all-trans-polyprenyl)benzene-1,4-diol => 3-Demethylubiquinol. 5-Methoxy-2-methyl-3-(all-trans-polyprenyl)benzene-1,4-diol + Reduced acceptor + Oxygen <=> 3-Demethylubiquinol + Acceptor + H2O (R12067, EC 1.14.99.60). Catalysed by 3-demethoxyubiquinol 3-hydroxylase: J1N51_02985.
Step 9: 3-Demethylubiquinol => Ubiquinol. S-Adenosyl-L-methionine + 3-Demethylubiquinol <=> S-Adenosyl-L-homocysteine + Ubiquinol (R12657, EC 2.1.1.64). Catalysed by 2-polyprenyl-6-hydroxyphenyl methylase / 3-demethylubiquinone-9 3-methyltransferase: ubiG.

## Reaction sequence 4
Step 1: L-Glutamyl-tRNA(Glu) => (S)-4-Amino-5-oxopentanoate. Reaction R04109 (J1N51_02915), as in step 2 of reaction sequence 1.
Step 2: (S)-4-Amino-5-oxopentanoate => 5-Aminolevulinate. Reaction R02272 (hemL), as in step 3 of reaction sequence 1.
Step 3: 5-Aminolevulinate => Porphobilinogen. Reaction R00036 (hemB), as in step 4 of reaction sequence 1.
Step 4: Porphobilinogen => Hydroxymethylbilane. Reaction R00084 (hemC), as in step 5 of reaction sequence 1.
Step 5: Hydroxymethylbilane => Uroporphyrinogen III. Reaction R03165 (J1N51_08080), as in step 6 of reaction sequence 1.
Step 6: Uroporphyrinogen III => Precorrin 2. 2 S-Adenosyl-L-methionine + Uroporphyrinogen III <=> 2 S-Adenosyl-L-homocysteine + Precorrin 2 (R03194, EC 2.1.1.107). Catalysed by uroporphyrin-III C-methyltransferase / precorrin-2 dehydrogenase / sirohydrochlorin ferrochelatase: cobA (J1N51_09985); uroporphyrin-III C-methyltransferase: J1N51_08085.
Step 7: Precorrin 2 => Sirohydrochlorin. Precorrin 2 + NAD+ <=> Sirohydrochlorin + NADH + H+ (R03947, EC 1.3.1.76). Catalysed by uroporphyrin-III C-methyltransferase / precorrin-2 dehydrogenase / sirohydrochlorin ferrochelatase: cobA.
Step 8: Sirohydrochlorin => Siroheme. Siroheme + 2 H+ <=> Fe2+ + Sirohydrochlorin (R02864, EC 4.99.1.4). Catalysed by uroporphyrin-III C-methyltransferase / precorrin-2 dehydrogenase / sirohydrochlorin ferrochelatase: cobA.

## Reaction sequence 5 (genes listed for only part of it)
Step 1: GTP => Formamidopyrimidine nucleoside triphosphate. GTP + H2O <=> Formamidopyrimidine nucleoside triphosphate (R00428, EC 3.5.4.16). Catalysed by GTP cyclohydrolase IB: J1N51_12455.
Step 2: Formamidopyrimidine nucleoside triphosphate => 2,5-Diaminopyrimidine nucleoside triphosphate. Formamidopyrimidine nucleoside triphosphate + H2O <=> 2,5-Diaminopyrimidine nucleoside triphosphate + Formate (R05046, EC 3.5.4.16). Catalysed by GTP cyclohydrolase IB: J1N51_12455.
Step 3: 2,5-Diaminopyrimidine nucleoside triphosphate <=> 2,5-Diamino-6-(5'-triphosphoryl-3',4'-trihydroxy-2'-oxopentyl)-amino-4-oxopyrimidine (R05048, EC 3.5.4.16). Catalysed by GTP cyclohydrolase IB: J1N51_12455.
Step 4: 2,5-Diamino-6-(5'-triphosphoryl-3',4'-trihydroxy-2'-oxopentyl)-amino-4-oxopyrimidine => 7,8-Dihydroneopterin 3'-triphosphate. 7,8-Dihydroneopterin 3'-triphosphate + H2O <=> 2,5-Diamino-6-(5'-triphosphoryl-3',4'-trihydroxy-2'-oxopentyl)-amino-4-oxopyrimidine (R04639, EC 3.5.4.16). Catalysed by GTP cyclohydrolase IB: J1N51_12455.
Step 5: 7,8-Dihydroneopterin 3'-triphosphate => Dihydroneopterin phosphate. Reaction R04638. No gene is listed for this step.
Step 6: Dihydroneopterin phosphate => 7,8-Dihydroneopterin. Reaction R04621. No gene is listed for this step.
Alternative to steps 5-6: 7,8-Dihydroneopterin 3'-triphosphate => 7,8-Dihydroneopterin. 7,8-Dihydroneopterin 3'-triphosphate + 3 H2O <=> 7,8-Dihydroneopterin + 3 Orthophosphate (R04620, EC 3.1.3.1). Catalysed by alkaline phosphatase: J1N51_12100.
Step 7: 7,8-Dihydroneopterin => 6-(Hydroxymethyl)-7,8-dihydropterin. 7,8-Dihydroneopterin <=> Glycolaldehyde + 6-(Hydroxymethyl)-7,8-dihydropterin (R03504, EC 4.1.2.25). Catalysed by 7,8-dihydroneopterin aldolase/epimerase/oxygenase: folB (J1N51_13060).
Step 8: 6-(Hydroxymethyl)-7,8-dihydropterin => 6-Hydroxymethyl-7,8-dihydropterin diphosphate. ATP + 6-(Hydroxymethyl)-7,8-dihydropterin <=> AMP + 6-Hydroxymethyl-7,8-dihydropterin diphosphate (R03503, EC 2.7.6.3). Catalysed by 2-amino-4-hydroxy-6-hydroxymethyldihydropteridine diphosphokinase: folK (J1N51_07425).
Step 9: From the product of step 7: 6-(Hydroxymethyl)-7,8-dihydropterin => Dihydropteroate. 6-(Hydroxymethyl)-7,8-dihydropterin + 4-Aminobenzoate <=> Dihydropteroate + H2O (R03066, EC 2.5.1.15). Catalysed by dihydropteroate synthase: folP (J1N51_05345).
Step 10: From the product of step 8: 6-Hydroxymethyl-7,8-dihydropterin diphosphate => Dihydropteroate. 6-Hydroxymethyl-7,8-dihydropterin diphosphate + 4-Aminobenzoate <=> Diphosphate + Dihydropteroate (R03067, EC 2.5.1.15). Catalysed by dihydropteroate synthase: folP.
Step 11: Dihydropteroate => Dihydrofolate. ATP + Dihydropteroate + L-Glutamate <=> ADP + Orthophosphate + Dihydrofolate (R02237, EC 6.3.2.12, 6.3.2.17). Catalysed by dihydrofolate synthase / folylpolyglutamate synthase: folC (J1N51_14340).
Step 12: Dihydrofolate <=> Tetrahydrofolate. Tetrahydrofolate + NAD+ <=> Dihydrofolate + NADH + H+ (R00936, EC 1.5.1.3). Catalysed by dihydrofolate reductase: folA (J1N51_06795). Alternatively: Tetrahydrofolate + NADP+ <=> Dihydrofolate + NADPH + H+ (R00939, EC 1.5.1.3). Catalysed by dihydrofolate reductase: folA.

## Reaction sequence 6
Step 1: D-Erythrose 4-phosphate <=> 4-Phospho-D-erythronate. D-Erythrose 4-phosphate + NAD+ + H2O <=> 4-Phospho-D-erythronate + NADH + H+ (R01825, EC 1.2.1.72). Catalysed by D-erythrose 4-phosphate dehydrogenase: epd (J1N51_14085).
Step 2: 4-Phospho-D-erythronate <=> 2-Oxo-3-hydroxy-4-phosphobutanoate. 4-Phospho-D-erythronate + NAD+ <=> 2-Oxo-3-hydroxy-4-phosphobutanoate + NADH + H+ (R04210, EC 1.1.1.290). Catalysed by erythronate-4-phosphate dehydrogenase: J1N51_14315.
Step 3: 2-Oxo-3-hydroxy-4-phosphobutanoate <=> O-Phospho-4-hydroxy-L-threonine. O-Phospho-4-hydroxy-L-threonine + 2-Oxoglutarate <=> 2-Oxo-3-hydroxy-4-phosphobutanoate + L-Glutamate (R05085, EC 2.6.1.52). Catalysed by phosphoserine aminotransferase: serC (J1N51_01750).
Step 4: O-Phospho-4-hydroxy-L-threonine => 2-Amino-3-oxo-4-phosphonooxybutyrate. O-Phospho-4-hydroxy-L-threonine + NAD+ <=> 2-Amino-3-oxo-4-phosphonooxybutyrate + NADH + H+ (R05681, EC 1.1.1.262). Catalysed by 4-hydroxythreonine-4-phosphate dehydrogenase: pdxA (J1N51_13270).
Step 5: 2-Amino-3-oxo-4-phosphonooxybutyrate => 3-Amino-2-oxopropyl phosphate. 2-Amino-3-oxo-4-phosphonooxybutyrate <=> 3-Amino-2-oxopropyl phosphate + CO2 (R07406, EC 1.1.1.262). Catalysed by 4-hydroxythreonine-4-phosphate dehydrogenase: pdxA.
Step 6: 3-Amino-2-oxopropyl phosphate => Pyridoxine phosphate. 3-Amino-2-oxopropyl phosphate + 1-Deoxy-D-xylulose 5-phosphate <=> Pyridoxine phosphate + Orthophosphate + 2 H2O (R05838, EC 2.6.99.2). Catalysed by pyridoxine 5-phosphate synthase: pdxJ (J1N51_06675).
Step 7: Pyridoxine phosphate => Pyridoxal phosphate. Pyridoxine phosphate + Oxygen <=> Hydrogen peroxide + Pyridoxal phosphate (R00278, EC 1.4.3.5). Catalysed by pyridoxamine 5'-phosphate oxidase: pdxH (J1N51_03615), J1N51_14625.

## Reaction sequence 7
Step 1: UMP <=> UDP. ATP + UMP <=> ADP + UDP (R00158, EC 2.7.4.22). Catalysed by uridylate kinase: pyrH (J1N51_04885).
Step 2: UDP <=> UTP. ATP + UDP <=> ADP + UTP (R00156, EC 2.7.4.6). Catalysed by nucleoside-diphosphate kinase: ndk (J1N51_12415).
Step 3: UTP => CTP. ATP + UTP + Ammonia <=> ADP + Orthophosphate + CTP (R00571, EC 6.3.4.2). Catalysed by CTP synthase: J1N51_07120. Alternatively: ATP + UTP + L-Glutamine + H2O <=> ADP + Orthophosphate + CTP + L-Glutamate (R00573, EC 6.3.4.2). Catalysed by CTP synthase: J1N51_07120.
Step 4: CTP <=> CDP. ATP + CDP <=> ADP + CTP (R00570, EC 2.7.4.6). Catalysed by nucleoside-diphosphate kinase: ndk.

## Reaction sequence 8
Step 1: L-Aspartate => Iminoaspartate. L-Aspartate + Oxygen <=> Iminoaspartate + Hydrogen peroxide (R00481, EC 1.4.3.16). Catalysed by L-aspartate oxidase: nadB (J1N51_06725).
Step 2: Iminoaspartate => Quinolinate. Quinolinate + 2 H2O + Orthophosphate <=> Iminoaspartate + Glycerone phosphate (R04292, EC 2.5.1.72). Catalysed by quinolinate synthase: nadA (J1N51_04295).
Step 3: Quinolinate => Nicotinate D-ribonucleotide. Nicotinate D-ribonucleotide + Diphosphate + CO2 <=> Quinolinate + 5-Phospho-alpha-D-ribose 1-diphosphate (R03348, EC 2.4.2.19). Catalysed by nicotinate-nucleotide pyrophosphorylase (carboxylating): nadC (J1N51_12365).
Step 4: Nicotinate D-ribonucleotide => Deamino-NAD+. ATP + Nicotinate D-ribonucleotide <=> Diphosphate + Deamino-NAD+ (R03005, EC 2.7.7.18). Catalysed by nicotinate-nucleotide adenylyltransferase: nadD (J1N51_02650).
Step 5: Deamino-NAD+ => NAD+. ATP + Deamino-NAD+ + Ammonia <=> AMP + Diphosphate + NAD+ (R00189, EC 6.3.1.5). Catalysed by NAD+ synthase: nadE (J1N51_04530).

## Reaction sequence 9
Step 1: Pantothenate => D-4'-Phosphopantothenate. ATP + Pantothenate <=> ADP + D-4'-Phosphopantothenate (R03018, EC 2.7.1.33). Catalysed by type III pantothenate kinase: J1N51_08545.
Step 2: D-4'-Phosphopantothenate => (R)-4'-Phosphopantothenoyl-L-cysteine. CTP + D-4'-Phosphopantothenate + L-Cysteine <=> CMP + Diphosphate + (R)-4'-Phosphopantothenoyl-L-cysteine (R04231, EC 6.3.2.5). Catalysed by phosphopantothenoylcysteine decarboxylase / phosphopantothenate---cysteine ligase: coaBC (J1N51_07925).
Step 3: (R)-4'-Phosphopantothenoyl-L-cysteine => Pantetheine 4'-phosphate. (R)-4'-Phosphopantothenoyl-L-cysteine <=> Pantetheine 4'-phosphate + CO2 (R03269, EC 4.1.1.36). Catalysed by phosphopantothenoylcysteine decarboxylase / phosphopantothenate---cysteine ligase: coaBC.
Step 4: Pantetheine 4'-phosphate => Dephospho-CoA. ATP + Pantetheine 4'-phosphate <=> Diphosphate + Dephospho-CoA (R03035, EC 2.7.7.3). Catalysed by pantetheine-phosphate adenylyltransferase: coaD (J1N51_09225).
Step 5: Dephospho-CoA => CoA. ATP + Dephospho-CoA <=> ADP + CoA (R00130, EC 2.7.1.24). Catalysed by dephospho-CoA kinase: coaE (J1N51_12390).

## Reaction sequence 10
Step 1: Pimeloyl-[acyl-carrier protein] => 8-Amino-7-oxononanoate. Pimeloyl-[acyl-carrier protein] + L-Alanine <=> 8-Amino-7-oxononanoate + Acyl-carrier protein + CO2 (R10124, EC 2.3.1.47). Catalysed by 8-amino-7-oxononanoate synthase: J1N51_02325.
Step 2: New starting compound: Pimeloyl-CoA => 8-Amino-7-oxononanoate. Pimeloyl-CoA + L-Alanine <=> 8-Amino-7-oxononanoate + CoA + CO2 (R03210, EC 2.3.1.47). Catalysed by 8-amino-7-oxononanoate synthase: J1N51_02325.
Step 3: 8-Amino-7-oxononanoate => 7,8-Diaminononanoate. S-Adenosyl-L-methionine + 8-Amino-7-oxononanoate <=> S-Adenosyl-4-methylthio-2-oxobutanoate + 7,8-Diaminononanoate (R03231, EC 2.6.1.62). Catalysed by adenosylmethionine---8-amino-7-oxononanoate aminotransferase: bioA (J1N51_02335).
Step 4: 7,8-Diaminononanoate => Dethiobiotin. ATP + 7,8-Diaminononanoate + CO2 <=> ADP + Orthophosphate + Dethiobiotin (R03182, EC 6.3.3.3). Catalysed by dethiobiotin synthetase: bioD (J1N51_02315).
Step 5: Dethiobiotin => Biotin. Dethiobiotin + Sulfur donor + 2 S-Adenosyl-L-methionine + 2 e- + 2 H+ <=> Biotin + 2 L-Methionine + 2 5'-Deoxyadenosine (R01078, EC 2.8.1.6). Catalysed by biotin synthase: bioB (J1N51_02330).

## Reaction sequence 11
Step 1: IMP => N6-(1,2-Dicarboxyethyl)-AMP. GTP + IMP + L-Aspartate <=> GDP + Orthophosphate + N6-(1,2-Dicarboxyethyl)-AMP (R01135, EC 6.3.4.4). Catalysed by adenylosuccinate synthase: J1N51_10695.
Step 2: N6-(1,2-Dicarboxyethyl)-AMP => AMP. N6-(1,2-Dicarboxyethyl)-AMP <=> Fumarate + AMP (R01083, EC 4.3.2.2). Catalysed by adenylosuccinate lyase: purB (J1N51_00950).
Step 3: AMP => ADP. ATP + AMP <=> 2 ADP (R00127, EC 2.7.4.3). Catalysed by adenylate kinase: adk (J1N51_04605).
Step 4: ADP => ATP. ATP + NDP <=> ADP + Nucleoside triphosphate (R00331, EC 2.7.4.6). Catalysed by nucleoside-diphosphate kinase: ndk.

Name of this pathway: Biosynthesis of cofactors - Psychrosphaera ytuae
KEGG pathway psym01240
Class: Pathway map
